Alanine, aspartate and glutamate metabolism - Nocardioides sp. LMS-CY
KEGG pathway nocl00250
Organism: Nocardioides sp. LMS-CY (Prokaryotes > Bacteria > Actinomycetota > Nocardioides)
Genes are placed on KEGG's reference pathway by orthology. The organism may not use every step.
Only part of this genome's gene assignments is listed here.
Class: Metabolism > Amino acid metabolism

[Reactions]
- 4-Aminobutanoate <=> Succinate semialdehyde. 4-Aminobutanoate + 2-Oxoglutarate <=> Succinate semialdehyde + L-Glutamate (R01648, EC 2.6.1.19). Catalysed by 4-aminobutyrate aminotransferase / (S)-3-amino-2-methylpropionate transaminase / 5-aminovalerate transaminase: gabT (KM427_03245), gabT (KM427_10235).
- L-Glutamate <=> Ammonia + 2-Oxoglutarate. L-Glutamate + NADP+ + H2O <=> 2-Oxoglutarate + Ammonia + NADPH + H+ (R00248, EC 1.4.1.13, 1.4.1.4). Catalysed by glutamate dehydrogenase (NADP+): gdhA (KM427_20720); glutamate synthase (NADPH) large chain: gltB (KM427_11295).
- L-Glutamine + 2-Oxoglutarate => L-Glutamate. 2 L-Glutamate + NADP+ <=> L-Glutamine + 2-Oxoglutarate + NADPH + H+ (R00114, EC 1.4.1.13). Catalysed by glutamate synthase (NADPH) large chain: gltB.
- L-Glutamine => Ammonia + L-Glutamate. L-Glutamine + H2O <=> L-Glutamate + Ammonia (R00256, EC 3.5.1.2, 6.3.5.5). Catalysed by carbamoyl-phosphate synthase large subunit: carB (KM427_15010); carbamoyl-phosphate synthase small subunit: carA (KM427_15015); phosphoribosylformylglycinamidine synthase subunit PurQ / glutaminase: purQ (KM427_23410).
- L-Glutamine => Carbamoyl phosphate. 2 ATP + L-Glutamine + HCO3- + H2O <=> 2 ADP + Orthophosphate + L-Glutamate + Carbamoyl phosphate (R00575, EC 6.3.5.5). Catalysed by carbamoyl-phosphate synthase large subunit: carB; carbamoyl-phosphate synthase small subunit: carA.
- (S)-1-Pyrroline-5-carboxylate <=> L-Glutamate. (S)-1-Pyrroline-5-carboxylate + NAD+ + 2 H2O <=> L-Glutamate + NADH + H+ (R00707, EC 1.2.1.88). Catalysed by 1-pyrroline-5-carboxylate dehydrogenase: pruA (KM427_05725), pruA (KM427_07305).
- (S)-1-Pyrroline-5-carboxylate <=> L-Glutamate. (S)-1-Pyrroline-5-carboxylate + NADP+ + 2 H2O <=> L-Glutamate + NADPH + H+ (R00708, EC 1.2.1.88). Catalysed by 1-pyrroline-5-carboxylate dehydrogenase: pruA.
- Pyruvate => L-Alanine. L-Alanine + NAD+ + H2O <=> Pyruvate + Ammonia + NADH + H+ (R00396, EC 1.4.1.1). Catalysed by alanine dehydrogenase: ald (KM427_14595).
- L-Aspartate => N-(L-Arginino)succinate. ATP + L-Citrulline + L-Aspartate <=> AMP + Diphosphate + N-(L-Arginino)succinate (R01954, EC 6.3.4.5). Catalysed by argininosuccinate synthase: argG (KM427_14690).
